Biotin metabolism in Intestinimonas butyriciproducens
Subsystem of 1297617.0 (lanl/friendlyNets), a genome-scale metabolic model of Intestinimonas butyriciproducens. It holds 6 reactions and 1 gene.
The model file names no subsystems; reactions are grouped by the subsystem or pathway that their identifiers have in BiGG, VMH, KEGG or MetaCyc, so a group may be only a fragment of its pathway.

1. Biotin:CoA ligase (AMP-forming), EC 6.2.1.11, 6.3.4.10, 6.3.4.11
   BIOT + ATP → PPi + Biotinyl-5-AMP  (cytosol)
   Genes: SRB521_RS01515 [WP_075705146.1]

2. Biotinyl-5'-AMP:apo-[carboxylase] ligase (AMP-forming), EC 6.3.4.10, 6.3.4.11, 6.3.4.15
   Biotinyl-5-AMP + Apo-[carboxylase] ⇌ AMP + H+ + Holo-[carboxylase]  (cytosol)
   Genes: SRB521_RS01515 [WP_075705146.1]

3. pimelyl-[acyl-carrier protein] methyl ester hydrolase, EC 3.1.1.85
   O-[S-(6-methoxycarbonylhexanoyl)pantetheine-4'-phosphoryl]-L-serine(1-) residue + H2O → Methanol + 7-Hydroxy-7-oxoheptanoyl-[acyl-carrier protein]  (cytosol)

4. RXN-11484, EC 2.3.1.47
   L-Alanine + H+ + 7-Hydroxy-7-oxoheptanoyl-[acyl-carrier protein] → CO2 + 8-Amino-7-oxononanoate + ACP  (cytosol)

5. S-Adenosyl-L-methionine:8-amino-7-oxononanoate aminotransferase, EC 2.6.1.62
   8-Amino-7-oxononanoate + S-Adenosyl-L-methionine → 7-8-Diaminononanoate + S-Adenosyl-4-methylthio-2-oxobutanoate  (cytosol)

6. 7,8-Diaminononanoate:carbon-dioxide cyclo-ligase, EC 6.3.3.3
   ATP + CO2 + 7-8-Diaminononanoate → ADP + Phosphate + 3 H+ + Dethiobiotin  (cytosol)